A KEGG organism pathway
Organism: Neisseria musculi (Prokaryotes > Bacteria > Betaproteobacteria > Neisseria)
Derived from the reference map by orthology, which does not show that the pathway is active here.

Reaction sequence 1
(1) beta-D-Glucose 6-phosphate => D-Glucono-1,5-lactone 6-phosphate. beta-D-Glucose 6-phosphate + NADP+ <=> D-Glucono-1,5-lactone 6-phosphate + NADPH + H+ (R02736, EC 1.1.1.363, 1.1.1.49). Catalysed by glucose-6-phosphate 1-dehydrogenase: zwf (H7A79_0568). Alternatively: beta-D-Glucose 6-phosphate + NAD+ <=> D-Glucono-1,5-lactone 6-phosphate + NADH + H+ (R10907, EC 1.1.1.363). Catalysed by glucose-6-phosphate 1-dehydrogenase: zwf.
(2) D-Glucono-1,5-lactone 6-phosphate => 6-Phospho-D-gluconate. D-Glucono-1,5-lactone 6-phosphate + H2O <=> 6-Phospho-D-gluconate (R02035, EC 3.1.1.31). Catalysed by 6-phosphogluconolactonase: pgl (H7A79_0567).
(3) 6-Phospho-D-gluconate => D-Ribulose 5-phosphate. 6-Phospho-D-gluconate + NADP+ <=> D-Ribulose 5-phosphate + CO2 + NADPH + H+ (R01528, EC 1.1.1.44). Catalysed by 6-phosphogluconate dehydrogenase: gnd (H7A79_2156). Alternatively: 6-Phospho-D-gluconate + NAD+ <=> D-Ribulose 5-phosphate + CO2 + NADH + H+ (R10221, EC 1.1.1.343). Catalysed by 6-phosphogluconate dehydrogenase: gnd.
(4) D-Ribulose 5-phosphate <=> D-Xylulose 5-phosphate (R01529, EC 5.1.3.1). Catalysed by ribulose-phosphate 3-epimerase: rpe (H7A79_1234).
(5) From the product of step 3: D-Ribulose 5-phosphate <=> D-Ribose 5-phosphate. D-Ribose 5-phosphate <=> D-Ribulose 5-phosphate (R01056, EC 5.3.1.6). Catalysed by ribose 5-phosphate isomerase A: rpiA (H7A79_1430).
(6) D-Ribose 5-phosphate + D-Xylulose 5-phosphate <=> Sedoheptulose 7-phosphate + D-Glyceraldehyde 3-phosphate. Sedoheptulose 7-phosphate + D-Glyceraldehyde 3-phosphate <=> D-Ribose 5-phosphate + D-Xylulose 5-phosphate (R01641, EC 2.2.1.1). Catalysed by transketolase: tkt (H7A79_0857).
(7) Sedoheptulose 7-phosphate + D-Glyceraldehyde 3-phosphate <=> D-Erythrose 4-phosphate + D-Fructose 6-phosphate (R08575, EC 2.2.1.2). Catalysed by transaldolase: tal (H7A79_2757).
(8) D-Erythrose 4-phosphate + D-Xylulose 5-phosphate <=> D-Fructose 6-phosphate + D-Glyceraldehyde 3-phosphate. D-Fructose 6-phosphate + D-Glyceraldehyde 3-phosphate <=> D-Erythrose 4-phosphate + D-Xylulose 5-phosphate (R01067, EC 2.2.1.1). Catalysed by transketolase: tkt.
(9) D-Fructose 6-phosphate <=> alpha-D-Glucose 6-phosphate. alpha-D-Glucose 6-phosphate <=> D-Fructose 6-phosphate (R13199, EC 5.3.1.9). Catalysed by glucose-6-phosphate isomerase: H7A79_0564, H7A79_2516.
(10) alpha-D-Glucose 6-phosphate <=> beta-D-Glucose 6-phosphate (R02739, EC 5.3.1.9). Catalysed by glucose-6-phosphate isomerase: H7A79_0564, H7A79_2516.

Reaction sequence 2
(1) Acetyl-CoA + Oxaloacetate <=> Citrate. Citrate + CoA <=> Acetyl-CoA + H2O + Oxaloacetate (R00351, EC 2.3.3.1, 2.3.3.5). Catalysed by citrate synthase: gltA (H7A79_0550); 2-methylcitrate synthase: H7A79_1543.
(2) Citrate => Isocitrate. Citrate <=> cis-Aconitate + H2O (R01325, EC 4.2.1.3). Catalysed by aconitate hydratase 2 / 2-methylisocitrate dehydratase: acnB (H7A79_2330). Then: Isocitrate <=> cis-Aconitate + H2O (R01900, EC 4.2.1.3). Catalysed by aconitate hydratase 2 / 2-methylisocitrate dehydratase: acnB. Alternatively: Citrate <=> Isocitrate (R01324, EC 4.2.1.3). Catalysed by aconitate hydratase 2 / 2-methylisocitrate dehydratase: acnB.
(3) Isocitrate => 2-Oxoglutarate. Isocitrate + NADP+ <=> Oxalosuccinate + NADPH + H+ (R01899, EC 1.1.1.42). Catalysed by isocitrate dehydrogenase: icd (H7A79_1058). Then: Oxalosuccinate <=> 2-Oxoglutarate + CO2 (R00268, EC 1.1.1.42). Catalysed by isocitrate dehydrogenase: icd. Alternatively: Isocitrate + NADP+ <=> 2-Oxoglutarate + CO2 + NADPH + H+ (R00267, EC 1.1.1.42). Catalysed by isocitrate dehydrogenase: icd.
(4) 2-Oxoglutarate + Enzyme N6-(lipoyl)lysine => [Dihydrolipoyllysine-residue succinyltransferase] S-succinyldihydrolipoyllysine. 2-Oxoglutarate + Thiamin diphosphate <=> 3-Carboxy-1-hydroxypropyl-ThPP + CO2 (R00621, EC 1.2.4.2). Catalysed by 2-oxoglutarate dehydrogenase E1 component: sucA (H7A79_0551). Then: 3-Carboxy-1-hydroxypropyl-ThPP + Enzyme N6-(lipoyl)lysine <=> [Dihydrolipoyllysine-residue succinyltransferase] S-succinyldihydrolipoyllysine + Thiamin diphosphate (R03316, EC 1.2.4.2). Catalysed by 2-oxoglutarate dehydrogenase E1 component: sucA. Alternatively: 2-Oxoglutarate + Enzyme N6-(lipoyl)lysine <=> [Dihydrolipoyllysine-residue succinyltransferase] S-succinyldihydrolipoyllysine + CO2 (R01700, EC 1.2.4.2). Catalysed by 2-oxoglutarate dehydrogenase E1 component: sucA.
(5) [Dihydrolipoyllysine-residue succinyltransferase] S-succinyldihydrolipoyllysine => Succinyl-CoA + Enzyme N6-(dihydrolipoyl)lysine. Succinyl-CoA + Enzyme N6-(dihydrolipoyl)lysine <=> CoA + [Dihydrolipoyllysine-residue succinyltransferase] S-succinyldihydrolipoyllysine (R02570, EC 2.3.1.61). Catalysed by 2-oxoglutarate dehydrogenase E2 component (dihydrolipoamide succinyltransferase): sucB (H7A79_0552).
(6) Enzyme N6-(dihydrolipoyl)lysine => Enzyme N6-(lipoyl)lysine. Enzyme N6-(dihydrolipoyl)lysine + NAD+ <=> Enzyme N6-(lipoyl)lysine + NADH + H+ (R07618, EC 1.8.1.4). Catalysed by dihydrolipoyl dehydrogenase: lpdA (H7A79_0126), H7A79_0365, lpdA (H7A79_0554).
(7) Succinyl-CoA <=> Succinate. Succinyl-CoA + Acetate <=> Acetyl-CoA + Succinate (R10343, EC 2.8.3.18). Catalysed by succinyl-CoA:acetate CoA-transferase: H7A79_1424.
(8) Succinate <=> Fumarate. Quinone + Succinate <=> Hydroquinone + Fumarate (R02164, EC 1.3.5.1). Catalysed by succinate dehydrogenase flavoprotein subunit: sdhA (H7A79_0547); succinate dehydrogenase iron-sulfur subunit: H7A79_0548; succinate dehydrogenase cytochrome b subunit: sdhC (H7A79_0545); succinate dehydrogenase membrane anchor subunit: sdhD (H7A79_0546); succinate dehydrogenase flavoprotein subunit: frdA (H7A79_0114); succinate dehydrogenase iron-sulfur subunit: H7A79_0115; succinate dehydrogenase subunit C: H7A79_0116; succinate dehydrogenase subunit D: H7A79_0117.
(9) Fumarate <=> (S)-Malate. (S)-Malate <=> Fumarate + H2O (R01082, EC 4.2.1.2). Catalysed by fumarate hydratase, class I: H7A79_2610; fumarate hydratase, class II: fumC (H7A79_2612).
(10) (S)-Malate <=> Oxaloacetate. (S)-Malate + NAD+ <=> Oxaloacetate + NADH + H+ (R00342, EC 1.1.1.37). Catalysed by malate dehydrogenase: H7A79_0544.

Reaction sequence 3
(1) Glycerone phosphate <=> D-Glyceraldehyde 3-phosphate. D-Glyceraldehyde 3-phosphate <=> Glycerone phosphate (R01015, EC 5.3.1.1). Catalysed by triosephosphate isomerase (TIM): tpiA (H7A79_1760).
(2) D-Glyceraldehyde 3-phosphate <=> 3-Phospho-D-glyceroyl phosphate. D-Glyceraldehyde 3-phosphate + Orthophosphate + NAD+ <=> 3-Phospho-D-glyceroyl phosphate + NADH + H+ (R01061, EC 1.2.1.12). Catalysed by glyceraldehyde 3-phosphate dehydrogenase (phosphorylating): gap (H7A79_1276), gap (H7A79_2209).
(3) 3-Phospho-D-glyceroyl phosphate <=> 3-Phospho-D-glycerate. ATP + 3-Phospho-D-glycerate <=> ADP + 3-Phospho-D-glyceroyl phosphate (R01512, EC 2.7.2.3). Catalysed by phosphoglycerate kinase: H7A79_2176.
(4) 3-Phospho-D-glycerate <=> 2-Phospho-D-glycerate. 2-Phospho-D-glycerate <=> 3-Phospho-D-glycerate (R01518, EC 5.4.2.11). Catalysed by 2,3-bisphosphoglycerate-dependent phosphoglycerate mutase: H7A79_1853.
(5) 2-Phospho-D-glycerate <=> Phosphoenolpyruvate. 2-Phospho-D-glycerate <=> Phosphoenolpyruvate + H2O (R00658, EC 4.2.1.11). Catalysed by enolase 1/2/3: eno (H7A79_1521).
(6) Phosphoenolpyruvate => Pyruvate. ATP + Pyruvate <=> ADP + Phosphoenolpyruvate (R00200, EC 2.7.1.40). Catalysed by pyruvate kinase: pyk (H7A79_2018).

Reaction sequence 4
(1) Oxaloacetate + Propanoyl-CoA <=> 2-Methylcitrate. 2-Methylcitrate + CoA <=> Propanoyl-CoA + Oxaloacetate + H2O (R00931, EC 2.3.3.5). Catalysed by 2-methylcitrate synthase: H7A79_1543.
(2) 2-Methylcitrate => 2-Methyl-trans-aconitate. 2-Methylcitrate <=> 2-Methyl-trans-aconitate + H2O (R11263, EC 4.2.1.117). Catalysed by 2-methylcitrate dehydratase (2-methyl-trans-aconitate forming): H7A79_0011.
(3) 2-Methyl-trans-aconitate <=> (Z)-But-2-ene-1,2,3-tricarboxylate (R11264, EC 5.3.3.-). Catalysed by 2-methylaconitate isomerase: H7A79_2709.
(4) (Z)-But-2-ene-1,2,3-tricarboxylate <=> (2S,3R)-3-Hydroxybutane-1,2,3-tricarboxylate. (2S,3R)-3-Hydroxybutane-1,2,3-tricarboxylate <=> (Z)-But-2-ene-1,2,3-tricarboxylate + H2O (R04425, EC 4.2.1.99). Catalysed by aconitate hydratase 2 / 2-methylisocitrate dehydratase: acnB.
(5) (2S,3R)-3-Hydroxybutane-1,2,3-tricarboxylate <=> Succinate. (2S,3R)-3-Hydroxybutane-1,2,3-tricarboxylate <=> Pyruvate + Succinate (R00409, EC 4.1.3.30). Catalysed by isocitrate/methylisocitrate lyase: H7A79_1981; methylisocitrate lyase: H7A79_1541.
(6) Succinate <=> Fumarate. Reaction R02164 (sdhA, H7A79_0548, sdhC, sdhD, frdA, H7A79_0115, H7A79_0116, H7A79_0117), as in step 8 of reaction sequence 2.
(7) Fumarate <=> (S)-Malate. Reaction R01082 (H7A79_2610, fumC), as in step 9 of reaction sequence 2.
(8) (S)-Malate <=> Oxaloacetate. Reaction R00342 (H7A79_0544), as in step 10 of reaction sequence 2.

Reaction sequence 5
(1) Acetyl-CoA + Oxaloacetate <=> Citrate. Reaction R00351 (gltA, H7A79_1543), as in step 1 of reaction sequence 2.
(2) Citrate => cis-Aconitate. Reaction R01325 (acnB), as in step 2 of reaction sequence 2.
(3) cis-Aconitate => Isocitrate. Reaction R01900 (acnB), as in step 2 of reaction sequence 2.
(4) Isocitrate => Glyoxylate. Isocitrate <=> Succinate + Glyoxylate (R00479, EC 4.1.3.1). Catalysed by isocitrate/methylisocitrate lyase: H7A79_1981.
(5) Acetyl-CoA + Glyoxylate <=> (S)-Malate. (S)-Malate + CoA <=> Acetyl-CoA + H2O + Glyoxylate (R00472, EC 2.3.3.9). Catalysed by malate synthase: glcB (H7A79_0193).
(6) (S)-Malate <=> Oxaloacetate. Reaction R00342 (H7A79_0544), as in step 10 of reaction sequence 2.

Reaction sequence 6
(1) beta-D-Glucose 6-phosphate => D-Glucono-1,5-lactone 6-phosphate. Reaction R02736 (zwf), as in step 1 of reaction sequence 1.
(2) D-Glucono-1,5-lactone 6-phosphate => 6-Phospho-D-gluconate. Reaction R02035 (pgl), as in step 2 of reaction sequence 1.
(3) 6-Phospho-D-gluconate => 2-Dehydro-3-deoxy-6-phospho-D-gluconate. 6-Phospho-D-gluconate <=> 2-Dehydro-3-deoxy-6-phospho-D-gluconate + H2O (R02036, EC 4.2.1.12). Catalysed by phosphogluconate dehydratase: edd (H7A79_0569).
(4) 2-Dehydro-3-deoxy-6-phospho-D-gluconate <=> D-Glyceraldehyde 3-phosphate + Pyruvate (R05605, EC 4.1.2.14). Catalysed by 2-dehydro-3-deoxyphosphogluconate aldolase / (4S)-4-hydroxy-2-oxoglutarate aldolase: eda (H7A79_0570).

Reaction sequence 7
(1) Glycine + Lipoylprotein <=> [Protein]-S8-aminomethyldihydrolipoyllysine + CO2 (R03425, EC 1.4.4.2). Catalysed by glycine cleavage system P protein (glycine dehydrogenase): gcvP (H7A79_1561).
(2) [Protein]-S8-aminomethyldihydrolipoyllysine + Tetrahydrofolate <=> Dihydrolipoylprotein + 5,10-Methylenetetrahydrofolate + Ammonia (R04125, EC 2.1.2.10). Catalysed by glycine cleavage system T protein (aminomethyltransferase): gcvT (H7A79_1945).
(3) Dihydrolipoylprotein => Lipoylprotein. Dihydrolipoylprotein + NAD+ <=> Lipoylprotein + NADH + H+ (R03815, EC 1.8.1.4). Catalysed by dihydrolipoyl dehydrogenase: lpdA, H7A79_0365.
(4) From the substrate of step 2: Glycine + Tetrahydrofolate => Ammonia + 5,10-Methylenetetrahydrofolate. Glycine + Tetrahydrofolate + NAD+ <=> 5,10-Methylenetetrahydrofolate + Ammonia + CO2 + NADH + H+ (R01221, EC 1.4.1.27). Catalysed by glycine cleavage system P protein (glycine dehydrogenase): gcvP; dihydrolipoyl dehydrogenase: lpdA, H7A79_0365; glycine cleavage system T protein (aminomethyltransferase): gcvT; glycine cleavage system H protein: gcvH (H7A79_1943).

Reaction sequence 8
(1) L-Serine => O-Acetyl-L-serine. L-Serine + Acetyl-CoA <=> O-Acetyl-L-serine + CoA (R00586, EC 2.3.1.30). Catalysed by serine O-acetyltransferase: cysE (H7A79_2023).
(2) O-Acetyl-L-serine + Hydrogen sulfide => L-Cysteine. O-Acetyl-L-serine + Hydrogen sulfide <=> L-Cysteine + Acetate (R00897, EC 2.5.1.47). Catalysed by cysteine synthase: cysK (H7A79_0541).

Reaction sequence 9
(1) Acetyl-CoA <=> Acetyl phosphate. Acetyl-CoA + Orthophosphate <=> CoA + Acetyl phosphate (R00230, EC 2.3.1.8). Catalysed by phosphate acetyltransferase: pta (H7A79_1704).
(2) Acetyl phosphate <=> Acetate. ATP + Acetate <=> ADP + Acetyl phosphate (R00315, EC 2.7.2.1). Catalysed by acetate kinase: ackA (H7A79_1054).

Reaction sequence 10 (genes listed for only part of it)
(1) CO2 + D-Ribulose 1,5-bisphosphate => 3-Phospho-D-glycerate. Reaction R00024. No gene is listed for this step.
(2) 3-Phospho-D-glycerate <=> 3-Phospho-D-glyceroyl phosphate. Reaction R01512 (H7A79_2176), as in step 3 of reaction sequence 3.
(3) 3-Phospho-D-glyceroyl phosphate <=> D-Glyceraldehyde 3-phosphate. Reaction R01061 (gap), as in step 2 of reaction sequence 3.
(4) D-Glyceraldehyde 3-phosphate <=> Glycerone phosphate. Reaction R01015 (tpiA), as in step 1 of reaction sequence 3.
(5) D-Glyceraldehyde 3-phosphate + Glycerone phosphate <=> D-Fructose 1,6-bisphosphate. D-Fructose 1,6-bisphosphate <=> Glycerone phosphate + D-Glyceraldehyde 3-phosphate (R01068, EC 4.1.2.13). Catalysed by fructose-bisphosphate aldolase, class II: fba (H7A79_1851).
(6) D-Fructose 1,6-bisphosphate => D-Fructose 6-phosphate. D-Fructose 1,6-bisphosphate + H2O <=> D-Fructose 6-phosphate + Orthophosphate (R00762, EC 3.1.3.11). Catalysed by fructose-1,6-bisphosphatase I: H7A79_0299.
(7) D-Fructose 6-phosphate + D-Glyceraldehyde 3-phosphate <=> D-Erythrose 4-phosphate + D-Xylulose 5-phosphate. Reaction R01067 (tkt), as in step 8 of reaction sequence 1.
(8) D-Erythrose 4-phosphate + Glycerone phosphate => Sedoheptulose 1,7-bisphosphate. Sedoheptulose 1,7-bisphosphate <=> Glycerone phosphate + D-Erythrose 4-phosphate (R01829, EC 4.1.2.13). Catalysed by fructose-bisphosphate aldolase, class II: fba.
(9) From the product of step 7: D-Erythrose 4-phosphate + D-Fructose 6-phosphate <=> Sedoheptulose 7-phosphate + D-Glyceraldehyde 3-phosphate. Reaction R08575 (tal), as in step 7 of reaction sequence 1.
(10) From the product of step 8: Sedoheptulose 1,7-bisphosphate => Sedoheptulose 7-phosphate. Reaction R01845. No gene is listed for this step.
(11) Sedoheptulose 7-phosphate + D-Glyceraldehyde 3-phosphate <=> D-Ribose 5-phosphate + D-Xylulose 5-phosphate. Reaction R01641 (tkt), as in step 6 of reaction sequence 1.
(12) D-Ribose 5-phosphate <=> D-Ribulose 5-phosphate. Reaction R01056 (rpiA), as in step 5 of reaction sequence 1.
(13) From the product of step 11: D-Xylulose 5-phosphate <=> D-Ribulose 5-phosphate. Reaction R01529 (rpe), as in step 4 of reaction sequence 1.
(14) D-Ribulose 5-phosphate => D-Ribulose 1,5-bisphosphate. Reaction R01523. No gene is listed for this step.

Reaction sequence 11 (genes listed for only part of it)
(1) Glycine => L-Serine. 5,10-Methylenetetrahydrofolate + Glycine + H2O <=> Tetrahydrofolate + L-Serine (R00945, EC 2.1.2.1). Catalysed by glycine hydroxymethyltransferase: H7A79_0107.
(2) L-Serine => Hydroxypyruvate. Reaction R00588. No gene is listed for this step.
(3) Hydroxypyruvate => D-Glycerate. D-Glycerate + NAD+ <=> Hydroxypyruvate + NADH + H+ (R01388, EC 1.1.1.29). Catalysed by glycerate dehydrogenase: H7A79_2128.
(4) D-Glycerate => 2-Phospho-D-glycerate. Reaction R08572. No gene is listed for this step.
(5) 2-Phospho-D-glycerate <=> Phosphoenolpyruvate. Reaction R00658 (eno), as in step 5 of reaction sequence 3.
(6) Phosphoenolpyruvate => Oxaloacetate. Orthophosphate + Oxaloacetate <=> H2O + Phosphoenolpyruvate + CO2 (R00345, EC 4.1.1.31). Catalysed by phosphoenolpyruvate carboxylase: H7A79_1535.
(7) Oxaloacetate <=> (S)-Malate. Reaction R00342 (H7A79_0544), as in step 10 of reaction sequence 2.
(8) (S)-Malate => L-Malyl-CoA. Reaction R01256. No gene is listed for this step.
(9) L-Malyl-CoA <=> Glyoxylate. Reaction R00473. No gene is listed for this step.
(10) Glyoxylate => Glycine. Reaction R00588. No gene is listed for this step.

Reaction sequence 12 (genes listed for only part of it)
(1) 3-Phospho-D-glycerate => 3-Phosphonooxypyruvate. Reaction R01513. No gene is listed for this step.
(2) 3-Phosphonooxypyruvate => O-Phospho-L-serine. O-Phospho-L-serine + 2-Oxoglutarate <=> 3-Phosphonooxypyruvate + L-Glutamate (R04173, EC 2.6.1.52). Catalysed by phosphoserine aminotransferase: serC (H7A79_1548).
(3) O-Phospho-L-serine => L-Serine. O-Phospho-L-serine + H2O <=> L-Serine + Orthophosphate (R00582, EC 3.1.3.3). Catalysed by phosphoserine phosphatase: serB (H7A79_0559).

Further reactions
- Acetyl-CoA => Malonyl-CoA. ATP + Acetyl-CoA + HCO3- <=> ADP + Orthophosphate + Malonyl-CoA (R00742, EC 6.4.1.2). Catalysed by acetyl-CoA carboxylase, biotin carboxylase subunit: accC (H7A79_1936); acetyl-CoA carboxylase carboxyl transferase subunit alpha: accA (H7A79_1323); acetyl-CoA carboxylase carboxyl transferase subunit beta: accD (H7A79_2459); acetyl-CoA carboxylase biotin carboxyl carrier protein: accB (H7A79_1937).
- Pyruvate => Phosphoenolpyruvate. ATP + Pyruvate + H2O <=> AMP + Phosphoenolpyruvate + Orthophosphate (R00199, EC 2.7.9.2). Catalysed by pyruvate, water dikinase: ppsA (H7A79_1674).
- alpha-D-Glucose => alpha-D-Glucose 6-phosphate. ATP + alpha-D-Glucose <=> ADP + alpha-D-Glucose 6-phosphate (R01786, EC 2.7.1.2). Catalysed by glucokinase: glk (H7A79_0566).
- Hydrogen peroxide => Oxygen. 2 Hydrogen peroxide <=> Oxygen + 2 H2O (R00009, EC 1.11.1.6). Catalysed by catalase: H7A79_0057.
- Formate + Tetrahydrofolate => 10-Formyltetrahydrofolate. Tetrahydrofolate + Formate + ATP <=> ADP + Orthophosphate + 10-Formyltetrahydrofolate (R00943, EC 6.3.4.3). Catalysed by formate--tetrahydrofolate ligase: H7A79_0907.
- 10-Formyltetrahydrofolate => 5,10-Methenyltetrahydrofolate. 5,10-Methenyltetrahydrofolate + H2O <=> 10-Formyltetrahydrofolate + H+ (R01655, EC 3.5.4.9). Catalysed by methylenetetrahydrofolate dehydrogenase (NADP+) / methenyltetrahydrofolate cyclohydrolase: H7A79_1756.
- 5,10-Methenyltetrahydrofolate => 5,10-Methylenetetrahydrofolate. 5,10-Methylenetetrahydrofolate + NADP+ <=> 5,10-Methenyltetrahydrofolate + NADPH (R01220, EC 1.5.1.5). Catalysed by methylenetetrahydrofolate dehydrogenase (NADP+) / methenyltetrahydrofolate cyclohydrolase: H7A79_1756.
- 5,10-Methylenetetrahydrofolate => 5-Methyltetrahydrofolate. 5-Methyltetrahydrofolate + NAD+ <=> 5,10-Methylenetetrahydrofolate + NADH + H+ (R07168, EC 1.5.1.54). Catalysed by methylenetetrahydrofolate reductase (NADH): metF (H7A79_0031).
- (S)-Malate <=> Pyruvate + CO2. (S)-Malate + NADP+ <=> Pyruvate + CO2 + NADPH + H+ (R00216, EC 1.1.1.40). Catalysed by malate dehydrogenase (oxaloacetate-decarboxylating)(NADP+): H7A79_0451.
- D-Ribose 5-phosphate <=> 5-Phospho-alpha-D-ribose 1-diphosphate. ATP + D-Ribose 5-phosphate <=> AMP + 5-Phospho-alpha-D-ribose 1-diphosphate (R01049, EC 2.7.6.1). Catalysed by ribose-phosphate pyrophosphokinase: prs (H7A79_1407).
- Pyruvate => Acetyl-CoA. Pyruvate + CoA + NAD+ <=> Acetyl-CoA + CO2 + NADH + H+ (R00209, EC 1.2.1.104). Catalysed by pyruvate dehydrogenase E1 component: aceE (H7A79_0123); dihydrolipoyl dehydrogenase: lpdA, H7A79_0365; pyruvate dehydrogenase E2 component (dihydrolipoyllysine-residue acetyltransferase): aceF (H7A79_0124).
- 2-Oxoglutarate => Succinyl-CoA. 2-Oxoglutarate + CoA + NAD+ <=> Succinyl-CoA + CO2 + NADH + H+ (R08549, EC 1.2.1.105). Catalysed by 2-oxoglutarate dehydrogenase E1 component: sucA; dihydrolipoyl dehydrogenase: lpdA, H7A79_0365; 2-oxoglutarate dehydrogenase E2 component (dihydrolipoamide succinyltransferase): sucB.
- alpha-D-Glucose 6-phosphate <=> beta-D-Fructose 6-phosphate (R02740, EC 5.3.1.9). Catalysed by glucose-6-phosphate isomerase: H7A79_0564, H7A79_2516.
- L-Serine => Ammonia + Pyruvate. L-Serine <=> Pyruvate + Ammonia (R00220, EC 4.3.1.17, 4.3.1.19). Catalysed by L-serine dehydratase: H7A79_1912; threonine dehydratase: ilvA (H7A79_0690).
- D-Gluconic acid => 6-Phospho-D-gluconate. ATP + D-Gluconic acid <=> ADP + 6-Phospho-D-gluconate (R01737, EC 2.7.1.12). Catalysed by gluconokinase: H7A79_1574.
- Formaldehyde => Formate. S-Formylglutathione + H2O <=> Formate + Glutathione (R00527, EC 3.1.2.12). Catalysed by S-formylglutathione hydrolase: H7A79_0608.

Name of this pathway: Carbon metabolism - Neisseria musculi
KEGG pathway nmus01200
Class: Pathway map

Carbon metabolism is the most basic aspect of life. This map presents an overall view of central carbon metabolism, where the number of carbons is shown for each compound denoted by a circle, excluding a cofactor (CoA, CoM, THF, or THMPT) that is replaced by an asterisk. The map contains carbon utilization pathways of glycolysis (map00010), pentose phosphate pathway (map00030), and citrate cycle (map00020), and six known carbon fixation pathways (map00710 and map00720) as well as some pathways of methane metabolism (map00680). The six carbon fixation pathways are: (1) reductive pentose phosphate cycle (Calvin cycle) in plants and cyanobacteria that perform oxygenic photosynthesis, (2) reductive citrate cycle in photosynthetic green sulfur bacteria and some chemolithoautotrophs, (3) 3-hydroxypropionate bi-cycle in photosynthetic green nonsulfur bacteria, two variants of 4-hydroxybutyrate pathways in Crenarchaeota called (4) hydroxypropionate-hydroxybutyrate cycle and (5) dicarboxylate-hydroxybutyrate cycle, and (6) reductive acetyl-CoA pathway in methanogenic bacteria.

Modules complete in this genome
- Cysteine biosynthesis, serine => cysteine (M00021)
- Citrate cycle, first carbon oxidation, oxaloacetate => 2-oxoglutarate (M00010)
- Citrate cycle, second carbon oxidation, 2-oxoglutarate => oxaloacetate (M00011)
- Glyoxylate cycle (M00012)
- Glycolysis, core module involving three-carbon compounds (M00002)
- Pentose phosphate pathway (Pentose phosphate cycle) (M00004)
- PRPP biosynthesis, ribose-5P => PRPP (M00005)
- Pentose phosphate pathway, oxidative phase, glucose-6P => ribulose-5P (M00006)
- Pentose phosphate pathway, non-oxidative phase, fructose-6P => ribose-5P (M00007)
- Entner-Doudoroff pathway, glucose-6P => glyceraldehyde-3P + pyruvate (M00008)
- Citrate cycle (TCA cycle, Krebs cycle) (M00009)
- Glycine cleavage system (M00621)
- Phosphate acetyltransferase-acetate kinase pathway, acetyl-CoA => acetate (M00579)
- CAM (Crassulacean acid metabolism), dark (M00168)
- Pyruvate oxidation, pyruvate => acetyl-CoA (M00307)
- Methylcitrate cycle (M00982)
